# Degradation of aromatic compounds - Enterobacter sp. AN-K1
KEGG pathway enk01220
Organism: Enterobacter sp. AN-K1 (Prokaryotes > Bacteria > Enterobacteria > Enterobacter)
Genes are placed on KEGG's reference pathway by orthology. The organism may not use every step.
Class: Pathway map

Homoprotocatechuate degradation, homoprotocatechuate => 2-oxohept-3-enedioate (module M00533, complete in this genome):
Step 1: 3,4-Dihydroxyphenylacetate => 2-Hydroxy-5-carboxymethylmuconate semialdehyde. 3,4-Dihydroxyphenylacetate + Oxygen <=> 2-Hydroxy-5-carboxymethylmuconate semialdehyde (R03303, EC 1.13.11.15). Catalysed by 3,4-dihydroxyphenylacetate 2,3-dioxygenase: hpaD (LOC22_13800).
Step 2: 2-Hydroxy-5-carboxymethylmuconate semialdehyde => 5-Carboxymethyl-2-hydroxymuconate. 2-Hydroxy-5-carboxymethylmuconate semialdehyde + NAD+ + H2O <=> 5-Carboxymethyl-2-hydroxymuconate + NADH + H+ (R04418, EC 1.2.1.60). Catalysed by 5-carboxymethyl-2-hydroxymuconic-semialdehyde dehydrogenase: hpaE (LOC22_13805).
Step 3: 5-Carboxymethyl-2-hydroxymuconate <=> 5-Carboxy-2-oxohept-3-enedioate (R04379, EC 5.3.3.10). Catalysed by 5-carboxymethyl-2-hydroxymuconate isomerase: LOC22_13795.
Step 4: 5-Carboxy-2-oxohept-3-enedioate => 2-Hydroxyhepta-2,4-dienedioate. 5-Carboxy-2-oxohept-3-enedioate <=> 2-Hydroxyhepta-2,4-dienedioate + CO2 (R04380, EC 4.1.1.68). Catalysed by 5-oxopent-3-ene-1,2,5-tricarboxylate decarboxylase / 2-hydroxyhepta-2,4-diene-1,7-dioate isomerase: LOC22_13810.
Step 5: 2-Hydroxyhepta-2,4-dienedioate => 2-Oxohept-3-enedioate. 2-Oxohept-3-enedioate <=> 2-Hydroxyhepta-2,4-dienedioate (R04134, EC 5.3.3.-). Catalysed by 5-oxopent-3-ene-1,2,5-tricarboxylate decarboxylase / 2-hydroxyhepta-2,4-diene-1,7-dioate isomerase: LOC22_13810.

Further reactions:
  2-Hydroxymuconate <=> gamma-Oxalocrotonate (R03966, EC 5.3.2.6). Catalysed by 4-oxalocrotonate tautomerase: pptA (LOC22_21690).
  Acetaldehyde => Acetyl-CoA. Acetaldehyde + CoA + NAD+ <=> Acetyl-CoA + NADH + H+ (R00228, EC 1.2.1.10). Catalysed by acetaldehyde dehydrogenase / alcohol dehydrogenase: adhE (LOC22_00550).
  2-Hydroxy-5-methyl-cis,cis-muconate <=> 2-Oxo-5-methyl-cis-muconate (R05389, EC 5.3.2.6). Catalysed by 4-oxalocrotonate tautomerase: pptA.
  trans-Cinnamate => cis-3-(3-Carboxyethenyl)-3,5-cyclohexadiene-1,2-diol. trans-Cinnamate + Oxygen + NADH + H+ <=> cis-3-(3-Carboxyethenyl)-3,5-cyclohexadiene-1,2-diol + NAD+ (R06783, EC 1.14.12.19). Catalysed by 3-phenylpropionate/trans-cinnamate dioxygenase ferredoxin reductase component: LOC22_06815.
  Phenol => 4-Hydroxybenzoate. 4-Hydroxybenzoate <=> Phenol + CO2 (R01238, EC 4.1.1.61). Catalysed by vanillate/4-hydroxybenzoate decarboxylase subunit C: LOC22_05925; flavin prenyltransferase: LOC22_03635, LOC22_05930; vanillate/4-hydroxybenzoate decarboxylase subunit D: LOC22_05920.
  4-Hydroxyphenylacetate => 3,4-Dihydroxyphenylacetate. 4-Hydroxyphenylacetate + Oxygen + NADH + H+ <=> 3,4-Dihydroxyphenylacetate + NAD+ + H2O (R02698, EC 1.14.14.9). Catalysed by 4-hydroxyphenylacetate 3-monooxygenase: hpaB (LOC22_13770); flavin reductase (NADH): LOC22_13765.
  Phenylpropanoate => cis-3-(Carboxy-ethyl)-3,5-cyclo-hexadiene-1,2-diol. Phenylpropanoate + Oxygen + NADH + H+ <=> cis-3-(Carboxy-ethyl)-3,5-cyclo-hexadiene-1,2-diol + NAD+ (R06782, EC 1.14.12.19). Catalysed by 3-phenylpropionate/trans-cinnamate dioxygenase ferredoxin reductase component: LOC22_06815.
  1-Hydroxymethylnaphthalene => 1-Naphthaldehyde. 1-Hydroxymethylnaphthalene + NAD+ <=> 1-Naphthaldehyde + NADH + H+ (R06917, EC 1.1.1.1). Catalysed by S-(hydroxymethyl)glutathione dehydrogenase / alcohol dehydrogenase: LOC22_20970; acetaldehyde dehydrogenase / alcohol dehydrogenase: adhE; alcohol dehydrogenase, propanol-preferring: adhP (LOC22_21565).
  (2-Naphthyl)methanol => 2-Naphthaldehyde. (2-Naphthyl)methanol + NAD+ <=> 2-Naphthaldehyde + NADH + H+ (R06927, EC 1.1.1.1). Catalysed by S-(hydroxymethyl)glutathione dehydrogenase / alcohol dehydrogenase: LOC22_20970; acetaldehyde dehydrogenase / alcohol dehydrogenase: adhE; alcohol dehydrogenase, propanol-preferring: adhP.

Modules complete in this genome:
  Homoprotocatechuate degradation, homoprotocatechuate => 2-oxohept-3-enedioate (M00533)
